One subsystem of KBase model GCF_000153485.2, a genome-scale metabolic model of Psychroflexus torquis ATCC 700755: 3 reactions and 6 genes.
The model file names no subsystems; reactions are grouped by the subsystem or pathway that their identifiers have in BiGG, VMH, KEGG or MetaCyc, so a group may be only a fragment of its pathway.

reaction | equation | compartment | EC | gene rule | PMID
ATP:glycerol 3-phosphotransferase | ATP + Glycerol <-> ADP + H+ + Glycerol-3-phosphate | cytosol | 2.7.1.30 | P700755_RS08345 | -
Glycerol:NAD+ oxidoreductase | NAD + Glycerol <-> NADH + H+ + D-Glyceraldehyde | cytosol | 1.1.1.-, 1.1.1.1, 1.1.1.21 | P700755_RS07180 | -
D-Glyceraldehyde:NAD+ oxidoreductase | H2O + NAD + D-Glyceraldehyde -> NADH + 2 H+ + Glycerate | cytosol | 1.2.1.3 | P700755_RS13035 and P700755_RS00795 and P700755_RS16255 and P700755_RS08095 | -

Subsystem: Glycerolipid metabolism